Fructose and mannose metabolism - Rheinheimera sp. F8
KEGG pathway rhei00051
Organism: Rheinheimera sp. F8 (Prokaryotes > Bacteria > other Gammaproteobacteria > Rheinheimera)
Projected from a reference pathway through KEGG orthologs, so not all of it need apply to this organism.
Class: Metabolism > Carbohydrate metabolism

## GDP-L-Fuc biosynthesis, GDP-Man => GDP-L-Fuc (module M01016, complete in this genome)
(1) GDP-mannose => GDP-4-dehydro-6-deoxy-D-mannose. GDP-mannose <=> GDP-4-dehydro-6-deoxy-D-mannose + H2O (R00888, EC 4.2.1.47). Catalysed by GDPmannose 4,6-dehydratase: ATY27_15630.
(2) GDP-4-dehydro-6-deoxy-D-mannose => GDP-L-fucose. GDP-L-fucose + NADP+ <=> GDP-4-dehydro-6-deoxy-D-mannose + NADPH + H+ (R05692, EC 1.1.1.271). Catalysed by GDP-L-fucose synthase: ATY27_15625.

## GDP-Man biosynthesis, Man => GDP-Man (module M01015, partly present)
(1) D-Mannose => D-Mannose 6-phosphate. Reaction R01326. No gene is listed for this step.
(2) D-Mannose 6-phosphate <=> D-Mannose 1-phosphate (R01818, EC 5.4.2.8). Catalysed by phosphomannomutase: ATY27_15615.
(3) D-Mannose 1-phosphate => GDP-mannose. GTP + D-Mannose 1-phosphate <=> Diphosphate + GDP-mannose (R00885, EC 2.7.7.13). Catalysed by mannose-1-phosphate guanylyltransferase: cpsB (ATY27_15620).

## Further reactions
- D-Fructose => D-Fructose 6-phosphate. ATP + D-Fructose <=> ADP + D-Fructose 6-phosphate (R00760, EC 2.7.1.4). Catalysed by fructokinase: ATY27_09315.
- D-Fructose 6-phosphate => D-Fructose 1,6-bisphosphate. ATP + D-Fructose 6-phosphate <=> ADP + D-Fructose 1,6-bisphosphate (R00756, EC 2.7.1.11). Catalysed by 6-phosphofructokinase 1: ATY27_14725.
- D-Fructose 1,6-bisphosphate => D-Fructose 6-phosphate. D-Fructose 1,6-bisphosphate + H2O <=> D-Fructose 6-phosphate + Orthophosphate (R00762, EC 3.1.3.11). Catalysed by fructose-1,6-bisphosphatase I: ATY27_09925.
- D-Fructose 1,6-bisphosphate <=> D-Glyceraldehyde 3-phosphate. D-Fructose 1,6-bisphosphate <=> Glycerone phosphate + D-Glyceraldehyde 3-phosphate (R01068, EC 4.1.2.13). Catalysed by fructose-bisphosphate aldolase, class II: ATY27_04165, ATY27_12775.
- D-Glyceraldehyde 3-phosphate <=> Glycerone phosphate (R01015, EC 5.3.1.1). Catalysed by triosephosphate isomerase (TIM): ATY27_10540, ATY27_19115.
- D-Fructose 1-phosphate <=> Glycerone phosphate + D-Glyceraldehyde (R02568, EC 4.1.2.13). Catalysed by fructose-bisphosphate aldolase, class II: ATY27_04165, ATY27_12775.
- D-Mannitol 1-phosphate <=> Mannitol. D-Mannitol 1-phosphate + H2O <=> Mannitol + Orthophosphate (R02167, EC 3.1.3.22). Catalysed by mannitol-1-/sugar-/sorbitol-6-/2-deoxyglucose-6-phosphatase: ATY27_13965.

## Modules complete in this genome
- GDP-L-Fuc biosynthesis, GDP-Man => GDP-L-Fuc (M01016)
